One subsystem of SRR9205781.asm1 (Gibbons-Lab/2021_microbiome_course_data), a genome-scale metabolic model of an organism or community that the file does not name: 4 reactions and 4 genes.
The model file names no subsystems; reactions are grouped by the subsystem or pathway that their identifiers have in BiGG, VMH, KEGG or MetaCyc, so a group may be only a fragment of its pathway.

1. FMN reductase  NADPH dependent
   FMN C17H19N4O9P + H+ + NADPH => Flavin mononucleotide reduced C17H21N4O9P + NADP+  (cytosol)
   Genes: k141_96_3

2. Menaquinol oxidase  71 protons
   2 H+ [cytosol] + Menaquinol 7 [cytosol] + 0.5 O2 [cytosol] => H2O [cytosol] + 2 H+ [extracellular space] + Menaquinone 7 [cytosol]
   Genes: k141_17_117

3. NADH dehydrogenase  Menaquinone 7  no proton
   H+ + Menaquinone 7 + NADH => Menaquinol 7 + NAD+  (cytosol)
   Genes: k141_27_26

4. Nitrate reductase
   2 H+ [cytosol] + Menaquinol 7 [cytosol] + Nitrate [cytosol] => H2O [cytosol] + 2 H+ [extracellular space] + Menaquinone 7 [cytosol] + Nitrite [cytosol]
   Genes: k141_120_7

Genes: k141_17_117, k141_96_3, k141_27_26, k141_120_7

Subsystem: Membrane bioenergetics